One subsystem of FNED7-bin-6 (celawson87/reverseEcology), a genome-scale metabolic model of an organism or community that the file does not name: 18 reactions and 20 genes.
The model file names no subsystems; reactions are grouped by the subsystem or pathway that their identifiers have in BiGG, VMH, KEGG or MetaCyc, so a group may be only a fragment of its pathway.

reaction | equation | compartment | EC | gene rule | PMID
gamma-glutamyl-gamma aminobutyric acid dehydrogenase | H2O + NADP + gamma-glutamyl-gamma-butyraldehyde => NADPH + 2 H+ + gamma-Glutamyl-GABA | cytosol | 1.2.1.- | FNED7-bin-6_CDS_2353 | -
N2-Acetyl-L-ornithine:2-oxoglutarate aminotransferase | 2-Oxoglutarate + N-Acetylornithine <=> L-Glutamate + 2-Acetamido-5-oxopentanoate | cytosol | 2.6.1.11 | FNED7-bin-6_CDS_1647 | -
ATP:L-glutamate 5-phosphotransferase | ATP + L-Glutamate <=> ADP + L-Glutamyl 5-phosphate | cytosol | 2.7.2.11 | FNED7-bin-6_CDS_1390 | -
L glutamate 5 semialdehyde NADP 5 oxidoreductase phosphorylating | NADPH + H+ + L-Glutamyl 5-phosphate => NADP + Phosphate + L-Glutamate5-semialdehyde | cytosol | 1.2.1.41 | FNED7-bin-6_CDS_1389 | -
Acetyl-CoA:L-glutamate N-acetyltransferase | Acetyl-CoA + L-Glutamate => CoA + H+ + N-Acetyl-L-glutamate | cytosol | 2.3.1.1 | FNED7-bin-6_CDS_1600 or FNED7-bin-6_CDS_2114 or FNED7-bin-6_CDS_1649 | -
N2-Acetyl-L-ornithine:L-glutamate N-acetyltransferase | L-Glutamate + N-Acetylornithine <=> Ornithine + N-Acetyl-L-glutamate | cytosol | 2.3.1.35 | FNED7-bin-6_CDS_1649 | -
L ornithine carboxy lyase putrescine forming | Ornithine + H+ => CO2 + Putrescine | cytosol | 4.1.1.17 | FNED7-bin-6_CDS_1878 | -
L Arginine 4 aminobutanoate amidinotransferase | L-Arginine + GABA <=> Ornithine + 4-Guanidinobutanoate | cytosol | 2.1.4.1 | FNED7-bin-6_CDS_1672 | -
Carbamoyl-phosphate:L-ornithine carbamoyltransferase | Ornithine + Carbamoylphosphate => Phosphate + H+ + Citrulline | cytosol | 2.1.3.3 | FNED7-bin-6_CDS_1898 | -
ATP:N-acetyl-L-glutamate 5-phosphotransferase | ATP + N-Acetyl-L-glutamate <=> ADP + n-acetylglutamyl-phosphate | cytosol | 2.7.2.8 | FNED7-bin-6_CDS_1648 or FNED7-bin-6_CDS_1648 | -
N acetyl L glutamate 5 semialdehyde NADP 5 oxidoreductase phosphrylating | NADPH + H+ + n-acetylglutamyl-phosphate => NADP + Phosphate + 2-Acetamido-5-oxopentanoate | cytosol | 1.2.1.38 | FNED7-bin-6_CDS_1650 | -
L-Proline:NADP+ 5-oxidoreductase | NADP + L-Proline <=> NADPH + 2 H+ + 1-Pyrroline-5-carboxylate | cytosol | 1.5.1.2 | FNED7-bin-6_CDS_2105 | -
L-Proline:NAD+ 5-oxidoreductase | NAD + L-Proline <=> NADH + 2 H+ + 1-Pyrroline-5-carboxylate | cytosol | 1.5.1.2 | FNED7-bin-6_CDS_2105 | -
carbamoyl-phosphate:N2-acetyl-L-ornithine carbamoyltransferase | Carbamoylphosphate + N-Acetylornithine => Phosphate + H+ + N-Acetyl-L-citrulline | cytosol | 2.1.3.9 | FNED7-bin-6_CDS_1671 | -
Agmatine amidinohydrolase | H2O + Agmatine => Urea + Putrescine | cytosol | 3.5.3.11 | FNED7-bin-6_CDS_1364 | -
4-Aminobutyraldehyde:NAD+ oxidoreductase | H2O + NADP + 4-Aminobutanal => NADPH + 2 H+ + GABA | cytosol | 1.2.1.3 | FNED7-bin-6_CDS_1976 or FNED7-bin-6_CDS_2410 or FNED7-bin-6_CDS_1977 or FNED7-bin-6_CDS_1304 | -
4-aminobutanal:NAD+ 1-oxidoreductase | H2O + NAD + 4-Aminobutanal => NADH + 2 H+ + GABA | cytosol | 1.2.1.-, 1.2.1.19, 1.2.1.3 | (FNED7-bin-6_CDS_2410 or FNED7-bin-6_CDS_1977 or FNED7-bin-6_CDS_1304 or FNED7-bin-6_CDS_1976) or FNED7-bin-6_CDS_1369 or FNED7-bin-6_CDS_2353 | -
rxn05126 | H2O + NAD + gamma-glutamyl-gamma-butyraldehyde => NADH + 2 H+ + gamma-Glutamyl-GABA | cytosol | 1.2.1.- | FNED7-bin-6_CDS_2353 | -

Subsystem: Arginine and proline metabolism